Chlorocyclohexane and chlorobenzene degradation in Fusobacterium nucleatum
Subsystem of 155615.5 (emmamglass/Bacterial_Pathogens_GENRE_Database), a genome-scale metabolic model of Fusobacterium nucleatum. It holds 4 reactions and 2 genes.
The model file names no subsystems; reactions are grouped by the subsystem or pathway that their identifiers have in BiGG, VMH, KEGG or MetaCyc, so a group may be only a fragment of its pathway.
Identifiers like rer:RER_54220 are KEGG genes, often of other species, which seem to stand in for this genome's matching genes.

- 3-Chloro-cis,cis-muconate + H+ <-> Protoanemonin + Cl- + CO2 in the cytosol. rxn03691 (EC 5.5.1.1), encoded by rer:RER_54220.
- 2,5-Dichlorohydroquinone + 2 NADH + O2 + H+ <-> 5-Chloro-1,2,4-trihydroxybenzene + H2O + 2 NAD + Cl- in the cytosol. rxn03746 (EC 1.14.13.-), encoded by phs:C2L64_40515.
- 2,4,6-Trichlorophenol + 2 NADH + O2 + H+ <-> 2,6-Dichlorohydroquinone + H2O + 2 NAD + Cl- in the cytosol. rxn03749 (EC 1.14.13.-), encoded by phs:C2L64_40515.
- 2,4,5-Trichlorophenol + 2 NADH + O2 + 2 H+ <-> H2O + 2 NAD + Cl- + 2,5-Dichlorohydroquinone in the cytosol. rxn03747 (EC 1.14.13.-), encoded by phs:C2L64_40515.

Genes: rer:RER_54220, phs:C2L64_40515